Pyrimidine synthesis in Cutibacterium acnes SK182
Subsystem of AGORA2 Cutibacterium acnes SK182, a genome-scale metabolic model of Cutibacterium acnes SK182, version 2.01. It holds 12 reactions and 13 genes.

1. Carbamoyl-Phosphate Synthase (Glutamine-Hydrolysing) (CBPS), EC 6.3.5.5
   2 ATP + L-glutamine + H2O + Bicarbonate → 2 ADP + Carbamoyl phosphate + L-glutamate + 2 H+ + phosphate  (cytosol)
   Genes: 679193.4.558_4.peg or 679193.4.559_1.peg

2. aspartate carbamoyltransferase (ASPCT), EC 2.1.3.2
   L-aspartate + Carbamoyl phosphate → N-Carbamoyl-L-aspartate + H+ + phosphate  (cytosol)
   Genes: 679193.4.556_5.peg

3. Dihydroorotase (DHORTS), EC 3.5.2.3
   (S)-dihydroorotate + H2O ⇌ N-Carbamoyl-L-aspartate + H+  (cytosol)
   Genes: 679193.4.557_6.peg

4. CTP Synthase (Glutamine) (CTPS2), EC 6.3.4.2
   ATP + L-glutamine + H2O + UTP → ADP + CTP + L-glutamate + 2 H+ + phosphate  (cytosol)
   Genes: 679193.4.938_19.peg

5. dihydoorotic acid dehydrogenase (quinone8) (DHORD2), EC 1.3.5.2
   (S)-dihydroorotate + Ubiquinone-8 → Orotate + Ubiquinol-8  (cytosol)
   Genes: 679193.4.2394_7.peg

6. Orotidine-5-phosphate pyrophosphate phosphoribosyltransferase (OROTPT), EC 2.4.2.10
   Orotate + 5-Phospho-alpha-D-ribose 1-diphosphate → Orotidine 5-phosphate + Diphosphate  (cytosol)
   Genes: 679193.4.563_13.peg

7. Orotidine-5-Phosphate Decarboxylase (OMPDC), EC 4.1.1.23
   H+ + Orotidine 5-phosphate → CO2 + UMP  (cytosol)
   Genes: 679193.4.562_14.peg

8. dihydroorotic acid (menaquinone-8) (DHORD5), EC 1.3.5.2
   (S)-dihydroorotate + Menaquinone 8 → Menaquinol 8 + Orotate  (cytosol)
   Genes: 679193.4.2394_7.peg

9. Uridine Kinase (ATP:Uridine) (URIK1), EC 2.7.1.213, 2.7.1.48
   ATP + Uridine → ADP + H+ + UMP  (cytosol)
   Genes: WP_002515978.1

10. uridine kinase (GTP:Uridine) (URIK2), EC 2.7.1.48
   GTP + Uridine → GDP + H+ + UMP  (cytosol)
   Genes: WP_002515978.1

11. uridine kinase (ITP:Uridine) (URIK3), EC 2.7.1.48
   ITP(3-) + Uridine → H+ + IDP(3-) + UMP  (cytosol)
   Genes: WP_002515978.1

12. yUMP synthetase (YUMPS), EC 4.2.1.70
   alpha-D-Ribose 5-phosphate + uracil ⇌ H2O + Pseudouridine 5-phosphate  (cytosol)
   Genes: (HMPREF9205_RS04645 and HMPREF9205_RS05465) or unknown genes and HMPREF9205_RS09100 and HMPREF9205_RS06455 and unknown gene)

Genes: 679193.4.556_5.peg, 679193.4.558_4.peg, 679193.4.559_1.peg, 679193.4.938_19.peg, 679193.4.2394_7.peg, 679193.4.557_6.peg, 679193.4.562_14.peg, 679193.4.563_13.peg, WP_002515978.1, HMPREF9205_RS04645, HMPREF9205_RS05465, HMPREF9205_RS09100, HMPREF9205_RS06455